Exchange and demand reactions in an organism or community that the file does not name
Subsystem of SRR9206107.asm1 (Gibbons-Lab/2021_microbiome_course_data), a genome-scale metabolic model of an organism or community that the file does not name. It holds 248 reactions.

Boundary reactions, cytosol, leaves the system: 2-Octaprenyl-6-hydroxyphenol; P-Cresol; S-Adenosyl-4-methylthio-2-oxobutanoate; Lipoate (protein bound); Siroheme.

Boundary reactions, extracellular space, both ways: 1,4-alpha-D-glucan; 2',3'-Cyclic AMP; 2',3'-Cyclic CMP; 2',3'-Cyclic GMP; 2',3'-Cyclic UMP; 2,5-diketo-D-gluconate; 2-Aminoethylphosphonate; N 2 methyl 3 5 dinitrophenyl 4 methyl 3 5 dinitroaniline; 2 methylpropanoic acid; 2-Phosphoglycolate; 3,4-Dihydroxybenzoate; N N bis 3 5 dinitrotolyl amine; 3 AMP; 3 CMP; 3-Methylbutanoic acid; 3 methylbutanoic acid; 3 UMP; 4-Aminobutanoate; 4-Amino-5-hydroxymethyl-2-methylpyrimidine; 4-Hydroxy-benzyl alcohol; 4-Hydroxybenzoate; 4-Hydroxyphenylacetate; Trans 4 Hydroxy L proline; 4 Oxopentanoate; 5'-deoxyribose; 5-Methylthio-D-ribose; L-alanine-L-glutamate; L-Cysteate; 3 hydroxyheptanoic acid; 3 Hydroxy 7 phenylheptanoic acid; 3 Hydroxy 6 phenylhexanoic acid; 3 Hydroxy 8 phenyloctanoic acid; 3 Hydroxy 5 phenylpentanoic acic; 3 Hydroxypentanoic acid; 4-aminobenzoate-glutamate; L Arabinitol; Acetaldehyde; N-Acetyl-L-glutamate; N-Acetylneuraminate; R Acetoin; Acetamide; Adenine; D-Alanine; L-Alanine; D-Alanyl-D-alanine; Alginate 5 units of D mannuronate completelly acetylated; N-Acetyl-D-glucosamine(anhydrous)N-Acetylmuramic acid; L-Arabinose; Alpha-L-Arabinan (3 subunits); L-Arginine; L-Asparagine; L-Aspartate; Biotin; Butyrate (n-C4:0); Benzoate; Calcium; L-Carnosine; Cellobiose; Choline; Choline sulfate; Chorismate; Citrate; Chloride; Carboxymycobactin T (R=8 carbon, final carbon is carboxyl group); CO2; Carbon monoxide; Co2+; L-Carnitine; Copper; L-Cysteine; 2,3-dihydroxybenzoate; DAMP; Decanoate (n-C10:0); DCMP; DGMP; DIMP C10H12N4O7P; Deoxyribose; DTMP; DUMP; 1-deoxy-D-xylulose; Enterochelin; Formaldehyde; Fe2+; Iron (Fe3+); Fe(III)dicitrate; 2-3-dihydroxybenzoylserine trimer-Fe-III; Ferrypyoverdine P putida KT2440 specific; Fe-enterobactin; Folate; D-Fructose; L-Fucose; Fumarate; Sn-Glycero-3-phosphocholine; Sn-Glycero-3-phosphoethanolamine; Glycerophosphoglycerol; Sn-Glycero-3-phospho-1-inositol; Glycerophosphoserine; Beta D-Galactose; D-Galactose; Galactomannan(n=4 repeat units mannose, alpha-1,4 man); Galactomannan(n=6 repeat units mannose, alpha-1,4 man); D-Galacturonate; Glycolaldehyde; D-Glucose; Glucomannan (n=4 repeat units, glc beta-1,4 man); Glucomannan (n=6 repeat units, glc beta-1,4 man); D-Glucuronate; L-Glutamine; L-Glutamate; Beta-1,3/1,4-glucan (Barley, n=4, Glc beta1->3,4 Glc); Beta-1,3/1,4-glucan (Barley, n=6, Glc beta1->3,4 Glc); Glycine; Glycine betaine; Glycerol 2-phosphate; Glycerol 3-phosphate; Glycerol; Glycolate; Oxidized glutathione; Reduced glutathione; Guanine; Hydrogen; Hydrogen peroxide; H2O; Hydrogen sulfide; H+; Hydroxylamine; Bicarbonate; L-Histidine; Heptanoate; Hexanoate (n-C6:0); Isobutanol; L-Isoleucine; IMP; Indole; Myo-Inositol; Iron bound extracellular staphyloferrin A; Iron bound extracellular staphyloferrin B; Potassium; D-Lactate; L-Lactate; Lactose; L-Leucine; Lipoate; Laminaribiose; L-Lysine; M-Xylene; D-Malate; L-Malate; Maltose; Maltoheptaose.

Boundary reactions, extracellular space, both ways: D-Mannose; 2(alpha-D-Mannosyl)-D-glycerate; Mannotetraose; Melibiose; Methanol; D-Methionine; L-Methionine; 1-O-methyl-Beta-D-glucuronate; L methionine R oxide; L Methionine S oxide; Magnesium; Manganese; Molybdate; Methanesulfonate; Nitrogen; Nicotinamide; Ammonium; Nitrite; Nitrate; Nitric oxide; O2; Octadecenoate (n-C18:1); Octanoate (n-C8:0); Ornithine; Oxalate; P-methyltoluene; Phenylacetaldehyde; Phenylethyl alcohol; Phenethylamine; L-Phenylalanine; 7 Phenylheptanoic acid; 6 Phenylhexanoic acid; Protoheme; 8 Phenyloctanoic acid; 5 phenylvaleric acid; Phosphate; Pimelate; Propanoyl phosphate; Diphosphate; L-Proline; L-Prolinylglycine; Pentanoate; Putrescine; Pyoverdine P putida specific; Raffinose; D-Ribose; Riboflavin C17H20N4O6; L-Rhamnose; Sulfur; Salicylate; Salmochelin-S2-Fe-III; Salmochelin-S4; Salmochelin-S4-Fe-III; Salmochelin-SX; D-Sorbitol; Selenate; D-Serine; L-Serine; Siroheme; Selenite; Sulfite; Sulfate; Spermidine; Staphyloferrin A; Staphyloferrin B; Succinate; Sucrose; D-tartrate; Taurine; Tagatose; Thiamin; L-Threonine; Thymine; 2 4 6 Trinitrotoluene; Toluene; Trehalose; L-Tryptophan; Thiosulfate; L-Tyrosine; UDP-N-acetyl-D-glucosamine; Undecaprenyl diphosphate; Undecaprenyl phosphate; Uracil; Urate; Urea; L-Valine; Xanthine; Xanthosine 5'-phosphate; Xylotriose; D-Xylose; Xylan (4 backbone units, 1 glcur side chain); Xylobiose; Zinc.